Cardiolipin Biosynthesis CL(22:5(7Z,10Z,13Z,16Z,19Z)/18:1(9Z)/18:2(9Z,12Z)/22:5(4Z,7Z,10Z,13Z,16Z)) (SMP0241490)

Organism: Homo sapiens
Category: Metabolite Pathway / Metabolic

Summary
Cardiolipin (CL) is an important component of the inner mitochondrial membrane where it constitutes about 20% of the total lipid composition. It is essential for the optimal function of numerous enzymes that are involved in mitochondrial energy metabolism (Wikipedia). Cardiolipin biosynthesis occurs mainly in the mitochondria, but there also exists an alternative synthesis route for CDP-diacylglycerol that takes place in the endoplasmic reticulum. This second route may supplement this pathway. All membrane-localized enzymes are coloured dark green in the image. First, dihydroxyacetone phosphate (or glycerone phosphate) from glycolysis is used by the cytosolic enzyme glycerol-3-phosphate dehydrogenase [NAD(+)] to synthesize sn-glycerol 3-phosphate. Second, the mitochondrial outer membrane enzyme glycerol-3-phosphate acyltransferase esterifies an acyl-group to the sn-1 position of sn-glycerol 3-phosphate to form 1-acyl-sn-glycerol 3-phosphate (lysophosphatidic acid or LPA). Third, the enzyme 1-acyl-sn-glycerol-3-phosphate acyltransferase converts LPA into phosphatidic acid (PA or 1,2-diacyl-sn-glycerol 3-phosphate) by esterifying an acyl-group to the sn-2 position of the glycerol backbone. PA is then transferred to the inner mitochondrial membrane to continue cardiolipin synthesis. Fourth, magnesium-dependent phosphatidate cytidylyltransferase catalyzes the conversion of PA into CDP-diacylglycerol. Fifth, CDP-diacylglycerol--glycerol-3-phosphate 3-phosphatidyltransferase synthesizes phosphatidylglycerophosphate (PGP). Sixth, phosphatidylglycerophosphatase and protein-tyrosine phosphatase dephosphorylates PGP to form phosphatidylglycerol (PG). Last, cardiolipin synthase catalyzes the synthesis of cardiolipin by transferring a phosphatidyl group from a second CDP-diacylglycerol to PG. It requires a divalent metal cation cofactor.

Reactions among these elements
1. Dihydroxyacetone phosphate + NADH => Glycerol 3-phosphate + NAD; catalysed by Glycerol-3-phosphate dehydrogenase [NAD(+)], cytoplasmic (GPD1)
2. Clupanodonoyl-CoA + Glycerol 3-phosphate => Coenzyme A + LysoPA(22:5(7Z,10Z,13Z,16Z,19Z)/0:0); catalysed by Glycerol-3-phosphate acyltransferase (GPAM)
3. LysoPA(22:5(7Z,10Z,13Z,16Z,19Z)/0:0) + Oleoyl-CoA => PA(22:5(7Z,10Z,13Z,16Z,19Z)/18:1(9Z)) + Coenzyme A; catalysed by 1-Acyl-sn-glycerol-3-phosphate acyltransferase epsilon (AGPAT5)
4. Cytidine triphosphate + PA(22:5(7Z,10Z,13Z,16Z,19Z)/18:1(9Z)) => Pyrophosphate + CDP-DG(22:5(7Z,10Z,13Z,16Z,19Z)/18:1(9Z)); catalysed by Phosphatidate cytidylyltransferase 2 (CDS2)
5. CDP-DG(22:5(7Z,10Z,13Z,16Z,19Z)/18:1(9Z)) + Glycerol 3-phosphate => PGP(22:5(7Z,10Z,13Z,16Z,19Z)/18:1(9Z)) + Cytidine monophosphate; catalysed by CDP-diacylglycerol--glycerol-3-phosphate 3-phosphatidyltransferase, mitochondrial (PGS1)

Proteins
Glycerol-3-phosphate dehydrogenase [NAD(+)], cytoplasmic (GPD1, P21695); 1-Acyl-sn-glycerol-3-phosphate acyltransferase epsilon (AGPAT5, Q9NUQ2); Phosphatidate cytidylyltransferase 2 (CDS2, O95674); CDP-diacylglycerol--glycerol-3-phosphate 3-phosphatidyltransferase, mitochondrial (PGS1, Q32NB8); Phosphatidylglycerophosphatase and protein-tyrosine phosphatase 1 (PTPMT1, Q8WUK0); Cardiolipin synthase (CRLS1, Q9UJA2); Glycerol-3-phosphate acyltransferase

Genes in the diagram
GPAM

Metabolites
CDP-DG(18:2(9Z,12Z)/22:5(4Z,7Z,10Z,13Z,16Z)); CDP-DG(22:5(7Z,10Z,13Z,16Z,19Z)/18:1(9Z)); Clupanodonoyl-CoA; Coenzyme A; Cytidine monophosphate; Cytidine triphosphate; Dihydroxyacetone phosphate; Glycerol 3-phosphate; Hydrogen Ion; LysoPA(22:5(7Z,10Z,13Z,16Z,19Z)/0:0); NAD; NADH; Oleoyl-CoA; PA(22:5(7Z,10Z,13Z,16Z,19Z)/18:1(9Z)); PG(16:0/16:0); PGP(22:5(7Z,10Z,13Z,16Z,19Z)/18:1(9Z)); Phosphate; Pyrophosphate; Water

References
PMID 16678169, PMID 21173190, PMID 22409430, PMID 18238778, PMID 16460752, PMID 24549054, PMID 7772607, PMID 14702039, PMID 17974005